Pathway: Fatty acid metabolism - Acinetobacter sp. TGL-Y2
KEGG pathway acv01212
Organism: Acinetobacter sp. TGL-Y2 (Prokaryotes > Bacteria > other Gammaproteobacteria > Acinetobacter)
Genes are placed on KEGG's reference pathway by orthology. The organism may not use every step.
Class: Pathway map

Fatty acid biosynthesis, elongation (module M00083, complete in this genome):
(1) Acetyl-[acyl-carrier protein] + Malonyl-[acyl-carrier protein] => Acetoacetyl-[acp]. Acetyl-[acyl-carrier protein] + Malonyl-[acyl-carrier protein] <=> Acetoacetyl-[acp] + CO2 + Acyl-carrier protein (R04355, EC 2.3.1.179, 2.3.1.41). Catalysed by 3-oxoacyl-[acyl-carrier-protein] synthase I: AMD27_03510, AMD27_13360; 3-oxoacyl-[acyl-carrier-protein] synthase II: AMD27_13345.
(2) Acetoacetyl-[acp] => (3R)-3-Hydroxybutanoyl-[acyl-carrier protein]. (3R)-3-Hydroxybutanoyl-[acyl-carrier protein] + NADP+ <=> Acetoacetyl-[acp] + NADPH + H+ (R04533, EC 1.1.1.100). Catalysed by 3-oxoacyl-[acyl-carrier protein] reductase: fabG (AMD27_07145), AMD27_12475, fabG (AMD27_13350).
(3) (3R)-3-Hydroxybutanoyl-[acyl-carrier protein] => But-2-enoyl-[acyl-carrier protein]. (3R)-3-Hydroxybutanoyl-[acyl-carrier protein] <=> But-2-enoyl-[acyl-carrier protein] + H2O (R04428, EC 4.2.1.59). Catalysed by 3-hydroxyacyl-[acyl-carrier-protein] dehydratase: AMD27_08860.
(4) But-2-enoyl-[acyl-carrier protein] => Butyryl-[acp]. Butyryl-[acp] + NAD+ <=> But-2-enoyl-[acyl-carrier protein] + NADH + H+ (R04429, EC 1.3.1.9). Catalysed by enoyl-[acyl-carrier protein] reductase I: AMD27_13580. Alternatively: Butyryl-[acp] + NADP+ <=> But-2-enoyl-[acyl-carrier protein] + NADPH + H+ (R04430, EC 1.3.1.10). Catalysed by enoyl-[acyl-carrier protein] reductase I: AMD27_13580.
(5) Butyryl-[acp] + Malonyl-[acyl-carrier protein] => 3-Oxohexanoyl-[acp]. Butyryl-[acp] + Malonyl-[acyl-carrier protein] <=> 3-Oxohexanoyl-[acp] + CO2 + Acyl-carrier protein (R04952, EC 2.3.1.179, 2.3.1.41). Catalysed by 3-oxoacyl-[acyl-carrier-protein] synthase I: AMD27_03510, AMD27_13360; 3-oxoacyl-[acyl-carrier-protein] synthase II: AMD27_13345.
(6) 3-Oxohexanoyl-[acp] => (3R)-3-Hydroxyhexanoyl-[acyl-carrier protein]. (3R)-3-Hydroxyhexanoyl-[acyl-carrier protein] + NADP+ <=> 3-Oxohexanoyl-[acp] + NADPH + H+ (R04953, EC 1.1.1.100). Catalysed by 3-oxoacyl-[acyl-carrier protein] reductase: fabG, AMD27_12475.
(7) (3R)-3-Hydroxyhexanoyl-[acyl-carrier protein] => trans-Hex-2-enoyl-[acp]. (3R)-3-Hydroxyhexanoyl-[acyl-carrier protein] <=> trans-Hex-2-enoyl-[acp] + H2O (R04954, EC 4.2.1.59). Catalysed by 3-hydroxyacyl-[acyl-carrier-protein] dehydratase: AMD27_08860.
(8) trans-Hex-2-enoyl-[acp] => Hexanoyl-[acp]. Hexanoyl-[acp] + NAD+ <=> trans-Hex-2-enoyl-[acp] + NADH + H+ (R04955, EC 1.3.1.9). Catalysed by enoyl-[acyl-carrier protein] reductase I: AMD27_13580. Alternatively: Hexanoyl-[acp] + NADP+ <=> trans-Hex-2-enoyl-[acp] + NADPH + H+ (R04956, EC 1.3.1.10). Catalysed by enoyl-[acyl-carrier protein] reductase I: AMD27_13580.
(9) Hexanoyl-[acp] + Malonyl-[acyl-carrier protein] => 3-Oxooctanoyl-[acp]. Hexanoyl-[acp] + Malonyl-[acyl-carrier protein] <=> 3-Oxooctanoyl-[acp] + CO2 + Acyl-carrier protein (R04957, EC 2.3.1.179, 2.3.1.41). Catalysed by 3-oxoacyl-[acyl-carrier-protein] synthase I: AMD27_03510, AMD27_13360; 3-oxoacyl-[acyl-carrier-protein] synthase II: AMD27_13345.
(10) 3-Oxooctanoyl-[acp] => (3R)-3-Hydroxyoctanoyl-[acyl-carrier protein]. (3R)-3-Hydroxyoctanoyl-[acyl-carrier protein] + NADP+ <=> 3-Oxooctanoyl-[acp] + NADPH + H+ (R04536, EC 1.1.1.100). Catalysed by 3-oxoacyl-[acyl-carrier protein] reductase: fabG, AMD27_12475.
(11) (3R)-3-Hydroxyoctanoyl-[acyl-carrier protein] => trans-Oct-2-enoyl-[acp]. (3R)-3-Hydroxyoctanoyl-[acyl-carrier protein] <=> trans-Oct-2-enoyl-[acp] + H2O (R04537, EC 4.2.1.59). Catalysed by 3-hydroxyacyl-[acyl-carrier-protein] dehydratase: AMD27_08860.
(12) trans-Oct-2-enoyl-[acp] => Octanoyl-[acp]. Octanoyl-[acp] + NAD+ <=> trans-Oct-2-enoyl-[acp] + NADH + H+ (R04958, EC 1.3.1.9). Catalysed by enoyl-[acyl-carrier protein] reductase I: AMD27_13580. Alternatively: Octanoyl-[acp] + NADP+ <=> trans-Oct-2-enoyl-[acp] + NADPH + H+ (R04959, EC 1.3.1.10). Catalysed by enoyl-[acyl-carrier protein] reductase I: AMD27_13580.
(13) Octanoyl-[acp] + Malonyl-[acyl-carrier protein] => 3-Oxodecanoyl-[acp]. Octanoyl-[acp] + Malonyl-[acyl-carrier protein] <=> 3-Oxodecanoyl-[acp] + CO2 + Acyl-carrier protein (R04960, EC 2.3.1.179, 2.3.1.41). Catalysed by 3-oxoacyl-[acyl-carrier-protein] synthase I: AMD27_03510, AMD27_13360; 3-oxoacyl-[acyl-carrier-protein] synthase II: AMD27_13345.
(14) 3-Oxodecanoyl-[acp] => (3R)-3-Hydroxydecanoyl-[acyl-carrier protein]. (3R)-3-Hydroxydecanoyl-[acyl-carrier protein] + NADP+ <=> 3-Oxodecanoyl-[acp] + NADPH (R04534, EC 1.1.1.100). Catalysed by 3-oxoacyl-[acyl-carrier protein] reductase: fabG, AMD27_12475.
(15) (3R)-3-Hydroxydecanoyl-[acyl-carrier protein] => trans-Dec-2-enoyl-[acp]. (3R)-3-Hydroxydecanoyl-[acyl-carrier protein] <=> trans-Dec-2-enoyl-[acp] + H2O (R04535, EC 4.2.1.59). Catalysed by 3-hydroxyacyl-[acyl-carrier-protein] dehydratase: AMD27_08860.
(16) trans-Dec-2-enoyl-[acp] => Decanoyl-[acp]. Decanoyl-[acp] + NAD+ <=> trans-Dec-2-enoyl-[acp] + NADH + H+ (R04961, EC 1.3.1.9). Catalysed by enoyl-[acyl-carrier protein] reductase I: AMD27_13580. Alternatively: Decanoyl-[acp] + NADP+ <=> trans-Dec-2-enoyl-[acp] + NADPH + H+ (R04962, EC 1.3.1.10). Catalysed by enoyl-[acyl-carrier protein] reductase I: AMD27_13580.
(17) Decanoyl-[acp] + Malonyl-[acyl-carrier protein] => 3-Oxododecanoyl-[acp]. Decanoyl-[acp] + Malonyl-[acyl-carrier protein] <=> 3-Oxododecanoyl-[acp] + CO2 + Acyl-carrier protein (R04963, EC 2.3.1.179, 2.3.1.41). Catalysed by 3-oxoacyl-[acyl-carrier-protein] synthase I: AMD27_03510, AMD27_13360; 3-oxoacyl-[acyl-carrier-protein] synthase II: AMD27_13345.
(18) 3-Oxododecanoyl-[acp] => (3R)-3-Hydroxydodecanoyl-[acyl-carrier protein]. (3R)-3-Hydroxydodecanoyl-[acyl-carrier protein] + NADP+ <=> 3-Oxododecanoyl-[acp] + NADPH + H+ (R04964, EC 1.1.1.100). Catalysed by 3-oxoacyl-[acyl-carrier protein] reductase: fabG, AMD27_12475.
(19) (3R)-3-Hydroxydodecanoyl-[acyl-carrier protein] => trans-Dodec-2-enoyl-[acp]. (3R)-3-Hydroxydodecanoyl-[acyl-carrier protein] <=> trans-Dodec-2-enoyl-[acp] + H2O (R04965, EC 4.2.1.59). Catalysed by 3-hydroxyacyl-[acyl-carrier-protein] dehydratase: AMD27_08860.
(20) trans-Dodec-2-enoyl-[acp] => Dodecanoyl-[acyl-carrier protein]. Dodecanoyl-[acyl-carrier protein] + NAD+ <=> trans-Dodec-2-enoyl-[acp] + NADH + H+ (R04724, EC 1.3.1.9). Catalysed by enoyl-[acyl-carrier protein] reductase I: AMD27_13580. Alternatively: Dodecanoyl-[acyl-carrier protein] + NADP+ <=> trans-Dodec-2-enoyl-[acp] + NADPH + H+ (R04725, EC 1.3.1.10). Catalysed by enoyl-[acyl-carrier protein] reductase I: AMD27_13580.
(21) Dodecanoyl-[acyl-carrier protein] + Malonyl-[acyl-carrier protein] => 3-Oxotetradecanoyl-[acp]. Dodecanoyl-[acyl-carrier protein] + Malonyl-[acyl-carrier protein] <=> 3-Oxotetradecanoyl-[acp] + CO2 + Acyl-carrier protein (R04726, EC 2.3.1.179, 2.3.1.41). Catalysed by 3-oxoacyl-[acyl-carrier-protein] synthase I: AMD27_03510, AMD27_13360; 3-oxoacyl-[acyl-carrier-protein] synthase II: AMD27_13345.
(22) 3-Oxotetradecanoyl-[acp] => (3R)-3-Hydroxytetradecanoyl-[acyl-carrier protein]. (3R)-3-Hydroxytetradecanoyl-[acyl-carrier protein] + NADP+ <=> 3-Oxotetradecanoyl-[acp] + NADPH + H+ (R04566, EC 1.1.1.100). Catalysed by 3-oxoacyl-[acyl-carrier protein] reductase: fabG, AMD27_12475.
(23) (3R)-3-Hydroxytetradecanoyl-[acyl-carrier protein] => trans-Tetradec-2-enoyl-[acp]. (3R)-3-Hydroxytetradecanoyl-[acyl-carrier protein] <=> trans-Tetradec-2-enoyl-[acp] + H2O (R04568, EC 4.2.1.59). Catalysed by 3-hydroxyacyl-[acyl-carrier-protein] dehydratase: AMD27_08860.
(24) trans-Tetradec-2-enoyl-[acp] => Tetradecanoyl-[acp]. Tetradecanoyl-[acp] + NAD+ <=> trans-Tetradec-2-enoyl-[acp] + NADH + H+ (R04966, EC 1.3.1.9). Catalysed by enoyl-[acyl-carrier protein] reductase I: AMD27_13580. Alternatively: Tetradecanoyl-[acp] + NADP+ <=> trans-Tetradec-2-enoyl-[acp] + NADPH + H+ (R04967, EC 1.3.1.10). Catalysed by enoyl-[acyl-carrier protein] reductase I: AMD27_13580.
(25) Tetradecanoyl-[acp] + Malonyl-[acyl-carrier protein] => 3-Oxohexadecanoyl-[acp]. Tetradecanoyl-[acp] + Malonyl-[acyl-carrier protein] <=> 3-Oxohexadecanoyl-[acp] + CO2 + Acyl-carrier protein (R04968, EC 2.3.1.179, 2.3.1.41). Catalysed by 3-oxoacyl-[acyl-carrier-protein] synthase I: AMD27_03510, AMD27_13360; 3-oxoacyl-[acyl-carrier-protein] synthase II: AMD27_13345.
(26) 3-Oxohexadecanoyl-[acp] => (3R)-3-Hydroxypalmitoyl-[acyl-carrier protein]. (3R)-3-Hydroxypalmitoyl-[acyl-carrier protein] + NADP+ <=> 3-Oxohexadecanoyl-[acp] + NADPH + H+ (R04543, EC 1.1.1.100). Catalysed by 3-oxoacyl-[acyl-carrier protein] reductase: fabG, AMD27_12475.
(27) (3R)-3-Hydroxypalmitoyl-[acyl-carrier protein] => trans-Hexadec-2-enoyl-[acp]. (3R)-3-Hydroxypalmitoyl-[acyl-carrier protein] <=> trans-Hexadec-2-enoyl-[acp] + H2O (R04544, EC 4.2.1.59). Catalysed by 3-hydroxyacyl-[acyl-carrier-protein] dehydratase: AMD27_08860.
(28) trans-Hexadec-2-enoyl-[acp] => Hexadecanoyl-[acp]. Hexadecanoyl-[acp] + NAD+ <=> trans-Hexadec-2-enoyl-[acp] + NADH + H+ (R04969, EC 1.3.1.9). Catalysed by enoyl-[acyl-carrier protein] reductase I: AMD27_13580. Alternatively: Hexadecanoyl-[acp] + NADP+ <=> trans-Hexadec-2-enoyl-[acp] + NADPH + H+ (R04970, EC 1.3.1.10). Catalysed by enoyl-[acyl-carrier protein] reductase I: AMD27_13580.

beta-Oxidation (module M00087, complete in this genome):
(1) Palmitoyl-CoA => trans-Hexadec-2-enoyl-CoA. Palmitoyl-CoA + FAD <=> trans-Hexadec-2-enoyl-CoA + FADH2 (R01279, EC 1.3.8.7, 1.3.8.8). Catalysed by acyl-CoA dehydrogenase: AMD27_02915, AMD27_05635, AMD27_08155, AMD27_08700; long-chain-acyl-CoA dehydrogenase: AMD27_05265, AMD27_13940.
(2) trans-Hexadec-2-enoyl-CoA <=> (S)-3-Hydroxyhexadecanoyl-CoA. (S)-3-Hydroxyhexadecanoyl-CoA <=> trans-Hexadec-2-enoyl-CoA + H2O (R04738, EC 4.2.1.17). Catalysed by enoyl-CoA hydratase: AMD27_09430; 3-hydroxyacyl-CoA dehydrogenase / enoyl-CoA hydratase / 3-hydroxybutyryl-CoA epimerase: AMD27_03115; 3-hydroxyacyl-CoA dehydrogenase / enoyl-CoA hydratase / 3-hydroxybutyryl-CoA epimerase / enoyl-CoA isomerase: fadB (AMD27_01340), AMD27_05720.
(3) (S)-3-Hydroxyhexadecanoyl-CoA <=> 3-Oxopalmitoyl-CoA. (S)-3-Hydroxyhexadecanoyl-CoA + NAD+ <=> 3-Oxopalmitoyl-CoA + NADH + H+ (R04737, EC 1.1.1.35). Catalysed by 3-hydroxyacyl-CoA dehydrogenase / enoyl-CoA hydratase / 3-hydroxybutyryl-CoA epimerase: AMD27_03115; 3-hydroxyacyl-CoA dehydrogenase / enoyl-CoA hydratase / 3-hydroxybutyryl-CoA epimerase / enoyl-CoA isomerase: fadB, AMD27_05720.
(4) 3-Oxopalmitoyl-CoA <=> Tetradecanoyl-CoA + Acetyl-CoA. Tetradecanoyl-CoA + Acetyl-CoA <=> CoA + 3-Oxopalmitoyl-CoA (R03991, EC 2.3.1.16). Catalysed by acetyl-CoA acyltransferase: fadA (AMD27_01335).
(5) Tetradecanoyl-CoA => trans-Tetradec-2-enoyl-CoA. Tetradecanoyl-CoA + FAD <=> trans-Tetradec-2-enoyl-CoA + FADH2 (R03990, EC 1.3.8.7, 1.3.8.8). Catalysed by acyl-CoA dehydrogenase: AMD27_02915, AMD27_05635, AMD27_08155, AMD27_08700; long-chain-acyl-CoA dehydrogenase: AMD27_05265, AMD27_13940.
(6) trans-Tetradec-2-enoyl-CoA <=> (S)-3-Hydroxytetradecanoyl-CoA. (S)-3-Hydroxytetradecanoyl-CoA <=> trans-Tetradec-2-enoyl-CoA + H2O (R04740, EC 4.2.1.17). Catalysed by enoyl-CoA hydratase: AMD27_09430; 3-hydroxyacyl-CoA dehydrogenase / enoyl-CoA hydratase / 3-hydroxybutyryl-CoA epimerase: AMD27_03115; 3-hydroxyacyl-CoA dehydrogenase / enoyl-CoA hydratase / 3-hydroxybutyryl-CoA epimerase / enoyl-CoA isomerase: fadB, AMD27_05720.
(7) (S)-3-Hydroxytetradecanoyl-CoA <=> 3-Oxotetradecanoyl-CoA. (S)-3-Hydroxytetradecanoyl-CoA + NAD+ <=> 3-Oxotetradecanoyl-CoA + NADH (R04739, EC 1.1.1.35). Catalysed by 3-hydroxyacyl-CoA dehydrogenase / enoyl-CoA hydratase / 3-hydroxybutyryl-CoA epimerase: AMD27_03115; 3-hydroxyacyl-CoA dehydrogenase / enoyl-CoA hydratase / 3-hydroxybutyryl-CoA epimerase / enoyl-CoA isomerase: fadB, AMD27_05720.
(8) 3-Oxotetradecanoyl-CoA <=> Lauroyl-CoA + Acetyl-CoA. Lauroyl-CoA + Acetyl-CoA <=> CoA + 3-Oxotetradecanoyl-CoA (R03858, EC 2.3.1.16). Catalysed by acetyl-CoA acyltransferase: fadA.
(9) Lauroyl-CoA => 2-trans-Dodecenoyl-CoA. Lauroyl-CoA + FAD <=> 2-trans-Dodecenoyl-CoA + FADH2 (R03857, EC 1.3.8.7, 1.3.8.8). Catalysed by acyl-CoA dehydrogenase: AMD27_02915, AMD27_05635, AMD27_08155, AMD27_08700; long-chain-acyl-CoA dehydrogenase: AMD27_05265, AMD27_13940.
(10) 2-trans-Dodecenoyl-CoA <=> (S)-3-Hydroxydodecanoyl-CoA. (S)-3-Hydroxydodecanoyl-CoA <=> 2-trans-Dodecenoyl-CoA + H2O (R04170, EC 4.2.1.17). Catalysed by enoyl-CoA hydratase: AMD27_09430; 3-hydroxyacyl-CoA dehydrogenase / enoyl-CoA hydratase / 3-hydroxybutyryl-CoA epimerase: AMD27_03115; 3-hydroxyacyl-CoA dehydrogenase / enoyl-CoA hydratase / 3-hydroxybutyryl-CoA epimerase / enoyl-CoA isomerase: fadB, AMD27_05720.
(11) (S)-3-Hydroxydodecanoyl-CoA <=> 3-Oxododecanoyl-CoA. (S)-3-Hydroxydodecanoyl-CoA + NAD+ <=> 3-Oxododecanoyl-CoA + NADH + H+ (R04741, EC 1.1.1.35). Catalysed by 3-hydroxyacyl-CoA dehydrogenase / enoyl-CoA hydratase / 3-hydroxybutyryl-CoA epimerase: AMD27_03115; 3-hydroxyacyl-CoA dehydrogenase / enoyl-CoA hydratase / 3-hydroxybutyryl-CoA epimerase / enoyl-CoA isomerase: fadB, AMD27_05720.
(12) 3-Oxododecanoyl-CoA <=> Decanoyl-CoA + Acetyl-CoA. Decanoyl-CoA + Acetyl-CoA <=> CoA + 3-Oxododecanoyl-CoA (R04742, EC 2.3.1.16). Catalysed by acetyl-CoA acyltransferase: fadA.
(13) Decanoyl-CoA => trans-Dec-2-enoyl-CoA. Decanoyl-CoA + FAD <=> trans-Dec-2-enoyl-CoA + FADH2 (R04754, EC 1.3.8.7, 1.3.8.8). Catalysed by acyl-CoA dehydrogenase: AMD27_02915, AMD27_05635, AMD27_08155, AMD27_08700; long-chain-acyl-CoA dehydrogenase: AMD27_05265, AMD27_13940.
(14) trans-Dec-2-enoyl-CoA <=> (S)-Hydroxydecanoyl-CoA. (S)-Hydroxydecanoyl-CoA <=> trans-Dec-2-enoyl-CoA + H2O (R04744, EC 4.2.1.17). Catalysed by enoyl-CoA hydratase: AMD27_09430; 3-hydroxyacyl-CoA dehydrogenase / enoyl-CoA hydratase / 3-hydroxybutyryl-CoA epimerase: AMD27_03115; 3-hydroxyacyl-CoA dehydrogenase / enoyl-CoA hydratase / 3-hydroxybutyryl-CoA epimerase / enoyl-CoA isomerase: fadB, AMD27_05720.
(15) (S)-Hydroxydecanoyl-CoA <=> 3-Oxodecanoyl-CoA. Reaction R04743. No gene is listed for this step.
(16) 3-Oxodecanoyl-CoA <=> Octanoyl-CoA + Acetyl-CoA. Octanoyl-CoA + Acetyl-CoA <=> CoA + 3-Oxodecanoyl-CoA (R03778, EC 2.3.1.16). Catalysed by acetyl-CoA acyltransferase: fadA.
(17) Octanoyl-CoA => trans-Oct-2-enoyl-CoA. Octanoyl-CoA + FAD <=> trans-Oct-2-enoyl-CoA + FADH2 (R03777, EC 1.3.8.7, 1.3.8.8). Catalysed by acyl-CoA dehydrogenase: AMD27_02915, AMD27_05635, AMD27_08155, AMD27_08700; long-chain-acyl-CoA dehydrogenase: AMD27_05265, AMD27_13940.
(18) trans-Oct-2-enoyl-CoA <=> (S)-3-Hydroxyoctanoyl-CoA. (S)-3-Hydroxyoctanoyl-CoA <=> trans-Oct-2-enoyl-CoA + H2O (R04746, EC 4.2.1.17). Catalysed by enoyl-CoA hydratase: AMD27_09430; 3-hydroxyacyl-CoA dehydrogenase / enoyl-CoA hydratase / 3-hydroxybutyryl-CoA epimerase: AMD27_03115; 3-hydroxyacyl-CoA dehydrogenase / enoyl-CoA hydratase / 3-hydroxybutyryl-CoA epimerase / enoyl-CoA isomerase: fadB, AMD27_05720.
(19) (S)-3-Hydroxyoctanoyl-CoA <=> 3-Oxooctanoyl-CoA. (S)-3-Hydroxyoctanoyl-CoA + NAD+ <=> 3-Oxooctanoyl-CoA + NADH + H+ (R04745, EC 1.1.1.35). Catalysed by 3-hydroxyacyl-CoA dehydrogenase / enoyl-CoA hydratase / 3-hydroxybutyryl-CoA epimerase: AMD27_03115; 3-hydroxyacyl-CoA dehydrogenase / enoyl-CoA hydratase / 3-hydroxybutyryl-CoA epimerase / enoyl-CoA isomerase: fadB, AMD27_05720.
(20) 3-Oxooctanoyl-CoA <=> Hexanoyl-CoA + Acetyl-CoA. Hexanoyl-CoA + Acetyl-CoA <=> CoA + 3-Oxooctanoyl-CoA (R04747, EC 2.3.1.16). Catalysed by acetyl-CoA acyltransferase: fadA.
(21) Hexanoyl-CoA => trans-Hex-2-enoyl-CoA. Hexanoyl-CoA + FAD <=> trans-Hex-2-enoyl-CoA + FADH2 (R04751, EC 1.3.8.1, 1.3.8.7, 1.3.8.8). Catalysed by butyryl-CoA dehydrogenase: AMD27_09435; acyl-CoA dehydrogenase: AMD27_02915, AMD27_05635, AMD27_08155, AMD27_08700; long-chain-acyl-CoA dehydrogenase: AMD27_05265, AMD27_13940.
(22) trans-Hex-2-enoyl-CoA <=> (S)-Hydroxyhexanoyl-CoA. (S)-Hydroxyhexanoyl-CoA <=> trans-Hex-2-enoyl-CoA + H2O (R04749, EC 4.2.1.17). Catalysed by enoyl-CoA hydratase: AMD27_09430; 3-hydroxyacyl-CoA dehydrogenase / enoyl-CoA hydratase / 3-hydroxybutyryl-CoA epimerase: AMD27_03115; 3-hydroxyacyl-CoA dehydrogenase / enoyl-CoA hydratase / 3-hydroxybutyryl-CoA epimerase / enoyl-CoA isomerase: fadB, AMD27_05720.
(23) (S)-Hydroxyhexanoyl-CoA <=> 3-Oxohexanoyl-CoA. (S)-Hydroxyhexanoyl-CoA + NAD+ <=> 3-Oxohexanoyl-CoA + NADH + H+ (R04748, EC 1.1.1.35). Catalysed by 3-hydroxyacyl-CoA dehydrogenase / enoyl-CoA hydratase / 3-hydroxybutyryl-CoA epimerase: AMD27_03115; 3-hydroxyacyl-CoA dehydrogenase / enoyl-CoA hydratase / 3-hydroxybutyryl-CoA epimerase / enoyl-CoA isomerase: fadB, AMD27_05720.
(24) 3-Oxohexanoyl-CoA <=> Butanoyl-CoA + Acetyl-CoA. Acetyl-CoA + Butanoyl-CoA <=> CoA + 3-Oxohexanoyl-CoA (R01177, EC 2.3.1.16, 2.3.1.9). Catalysed by acetyl-CoA C-acetyltransferase: AMD27_03120, AMD27_07140, AMD27_10810, AMD27_12810; acetyl-CoA acyltransferase: fadA.
(25) Butanoyl-CoA <=> Crotonoyl-CoA. Butanoyl-CoA + FAD <=> FADH2 + Crotonoyl-CoA (R01175, EC 1.3.8.1, 1.3.8.7). Catalysed by butyryl-CoA dehydrogenase: AMD27_09435; acyl-CoA dehydrogenase: AMD27_02915, AMD27_05635, AMD27_08155, AMD27_08700.
(26) Crotonoyl-CoA <=> (S)-3-Hydroxybutanoyl-CoA. (S)-3-Hydroxybutanoyl-CoA <=> Crotonoyl-CoA + H2O (R03026, EC 4.2.1.17). Catalysed by enoyl-CoA hydratase: AMD27_09430; 3-hydroxyacyl-CoA dehydrogenase / enoyl-CoA hydratase / 3-hydroxybutyryl-CoA epimerase: AMD27_03115; 3-hydroxyacyl-CoA dehydrogenase / enoyl-CoA hydratase / 3-hydroxybutyryl-CoA epimerase / enoyl-CoA isomerase: fadB, AMD27_05720.
(27) (S)-3-Hydroxybutanoyl-CoA <=> Acetoacetyl-CoA. (S)-3-Hydroxybutanoyl-CoA + NAD+ <=> Acetoacetyl-CoA + NADH + H+ (R01975, EC 1.1.1.35). Catalysed by 3-hydroxyacyl-CoA dehydrogenase / enoyl-CoA hydratase / 3-hydroxybutyryl-CoA epimerase: AMD27_03115; 3-hydroxyacyl-CoA dehydrogenase / enoyl-CoA hydratase / 3-hydroxybutyryl-CoA epimerase / enoyl-CoA isomerase: fadB, AMD27_05720.
(28) Acetoacetyl-CoA <=> Acetyl-CoA. 2 Acetyl-CoA <=> CoA + Acetoacetyl-CoA (R00238, EC 2.3.1.16, 2.3.1.9). Catalysed by acetyl-CoA C-acetyltransferase: AMD27_03120, AMD27_07140, AMD27_10810, AMD27_12810; acetyl-CoA acyltransferase: fadA.

Fatty acid biosynthesis, initiation (module M00082, partly present):
(1) Acetyl-CoA => Malonyl-CoA. ATP + Acetyl-CoA + HCO3- <=> ADP + Orthophosphate + Malonyl-CoA (R00742, EC 6.4.1.2). Catalysed by acetyl-CoA carboxylase, biotin carboxylase subunit: AMD27_08600; acetyl-CoA carboxylase carboxyl transferase subunit alpha: AMD27_02810; acetyl-CoA carboxylase carboxyl transferase subunit beta: AMD27_03175; acetyl-CoA carboxylase biotin carboxyl carrier protein: AMD27_08595.
(2) Malonyl-CoA => Malonyl-[acyl-carrier protein]. Malonyl-CoA + Acyl-carrier protein <=> CoA + Malonyl-[acyl-carrier protein] (R01626, EC 2.3.1.39). Catalysed by [acyl-carrier-protein] S-malonyltransferase: AMD27_12480.
(3) From the substrate of step 1: Acetyl-CoA => Acetyl-[acyl-carrier protein]. Reaction R01624. No gene is listed for this step.
(4) Acetyl-[acyl-carrier protein] + Malonyl-[acyl-carrier protein] => Acetoacetyl-[acp]. Reaction R04355 (AMD27_03510, AMD27_13360, AMD27_13345), as in step 1 of module M00083.

Further reactions:
  Hexadecanoic acid => Palmitoyl-CoA. ATP + Hexadecanoic acid + CoA <=> AMP + Palmitoyl-CoA + Diphosphate (R01280, EC 6.2.1.3). Catalysed by long-chain-fatty-acid---CoA ligase: AMD27_00865, AMD27_05535, AMD27_14280.
  Hexadecanoyl-[acp] => 3-Oxostearoyl-[acp]. Hexadecanoyl-[acp] + Malonyl-[acyl-carrier protein] <=> 3-Oxostearoyl-[acp] + Acyl-carrier protein + CO2 (R07762, EC 2.3.1.179, 2.3.1.41). Catalysed by 3-oxoacyl-[acyl-carrier-protein] synthase I: AMD27_03510, AMD27_13360; 3-oxoacyl-[acyl-carrier-protein] synthase II: AMD27_13345.
  3-Oxostearoyl-[acp] => (3R)-3-Hydroxyoctadecanoyl-[acyl-carrier protein]. 3-Oxostearoyl-[acp] + NADPH + H+ <=> (3R)-3-Hydroxyoctadecanoyl-[acyl-carrier protein] + NADP+ (R07763, EC 1.1.1.100). Catalysed by 3-oxoacyl-[acyl-carrier protein] reductase: fabG, AMD27_12475.
  (3R)-3-Hydroxyoctadecanoyl-[acyl-carrier protein] => (2E)-Octadecenoyl-[acp]. (3R)-3-Hydroxyoctadecanoyl-[acyl-carrier protein] <=> (2E)-Octadecenoyl-[acp] + H2O (R07764, EC 2.3.1.-, 4.2.1.-). Catalysed by 3-hydroxyacyl-[acyl-carrier-protein] dehydratase: AMD27_08860.
  (2E)-Octadecenoyl-[acp] => Octadecanoyl-[acyl-carrier protein]. (2E)-Octadecenoyl-[acp] + NADH + H+ <=> Octadecanoyl-[acyl-carrier protein] + NAD+ (R07765, EC 1.3.1.9). Catalysed by enoyl-[acyl-carrier protein] reductase I: AMD27_13580.
  Links Stearoyl-CoA and Oleoyl-CoA. Stearoyl-CoA + 2 Ferrocytochrome b5 + Oxygen + 2 H+ <=> Oleoyl-CoA + 2 Ferricytochrome b5 + 2 H2O (R02222, EC 1.14.19.1). Catalysed by stearoyl-CoA desaturase (Delta-9 desaturase): AMD27_12865.
  Links Stearoyl-CoA and Oleoyl-CoA. Stearoyl-CoA + NADPH + H+ + Oxygen <=> Oleoyl-CoA + NADP+ + 2 H2O (R12048, EC 1.14.19.-). Catalysed by NADPH-dependent stearoyl-CoA 9-desaturase: AMD27_00290, AMD27_05550; stearoyl-CoA 9-desaturase NADPH oxidoreductase: AMD27_00285, AMD27_05545.

Modules complete in this genome:
  beta-Oxidation, acyl-CoA synthesis (M00086)
  Fatty acid biosynthesis, elongation (M00083)
  beta-Oxidation (M00087)
